Pathway: Phenylalanine, tyrosine and tryptophan biosynthesis - Patiriisocius sp. Uisw_017
KEGG pathway pati00400
Organism: Patiriisocius sp. Uisw_017 (Prokaryotes > Bacteria > Bacteroidota > Patiriisocius)
Projected from a reference pathway through KEGG orthologs, so not all of it need apply to this organism.
Only part of this genome's gene assignments is listed here.
Class: Metabolism > Amino acid metabolism

## Reactions
  Phenylpyruvate <=> L-Phenylalanine. L-Phenylalanine + 2-Oxoglutarate <=> Phenylpyruvate + L-Glutamate (R00694, EC 2.6.1.9). Catalysed by histidinol-phosphate aminotransferase: hisC (ABXT67_14700).
  3-(4-Hydroxyphenyl)pyruvate <=> L-Tyrosine. L-Tyrosine + 2-Oxoglutarate <=> 3-(4-Hydroxyphenyl)pyruvate + L-Glutamate (R00734, EC 2.6.1.9). Catalysed by histidinol-phosphate aminotransferase: hisC.
